O-Antigen nucleotide sugar biosynthesis - Staphylococcus aureus M1 (MRSA)
KEGG pathway saum00541
Organism: Staphylococcus aureus M1 (MRSA) (Prokaryotes > Bacteria > Bacilli > Staphylococcus)
Derived from the reference map by orthology, which does not show that the pathway is active here.
Class: Metabolism > Glycan biosynthesis and metabolism

[UDP-L-FucNAc biosynthesis, UDP-GlcNAc => UDP-L-FucNAc (module M00923, complete in this genome)]
(1) UDP-N-acetyl-alpha-D-glucosamine => UDP-2-acetamido-2,6-dideoxy-beta-L-arabino-hexos-4-ulose. UDP-N-acetyl-alpha-D-glucosamine <=> UDP-2-acetamido-2,6-dideoxy-beta-L-arabino-hexos-4-ulose + H2O (R09697, EC 4.2.1.115). Catalysed by UDP-N-acetylglucosamine 4,6-dehydratase: BN843_1590.
(2) UDP-2-acetamido-2,6-dideoxy-beta-L-arabino-hexos-4-ulose <=> UDP-2-acetamido-2,6-dideoxy-beta-L-lyxo-4-hexulose (R12553, EC 1.1.1.367). Catalysed by UDP-2-acetamido-2,6-beta-L-arabino-hexul-4-ose reductase: BN843_1600.
(3) UDP-2-acetamido-2,6-dideoxy-beta-L-lyxo-4-hexulose => UDP-2-acetamido-2,6-dideoxy-beta-L-talose. UDP-2-acetamido-2,6-dideoxy-beta-L-lyxo-4-hexulose + NADPH + H+ <=> UDP-2-acetamido-2,6-dideoxy-beta-L-talose + NADP+ (R12552, EC 1.1.1.367). Catalysed by UDP-2-acetamido-2,6-beta-L-arabino-hexul-4-ose reductase: BN843_1600.
(4) UDP-2-acetamido-2,6-dideoxy-beta-L-talose <=> UDP-N-acetyl-beta-L-fucosamine (R10676, EC 5.1.3.28). Catalysed by UDP-N-acetyl-L-fucosamine synthase: BN843_1610.

[UDP-ManNAcA biosynthesis, UDP-GlcNAc => UDP-ManNAcA (module M01014, complete in this genome)]
(1) UDP-N-acetyl-alpha-D-glucosamine <=> UDP-N-acetyl-D-mannosamine (R00420, EC 5.1.3.14). Catalysed by UDP-N-acetylglucosamine 2-epimerase (non-hydrolysing): BN843_1700, BN843_21480.
(2) UDP-N-acetyl-D-mannosamine => UDP-N-acetyl-D-mannosaminouronate. UDP-N-acetyl-D-mannosamine + 2 NAD+ + H2O <=> UDP-N-acetyl-D-mannosaminouronate + 2 NADH + 2 H+ (R03317, EC 1.1.1.336). Catalysed by UDP-N-acetyl-D-mannosaminuronic acid dehydrogenase: BN843_1690.

[Further reactions]
* N-Acetylneuraminate => N-Acetyl-D-mannosamine. N-Acetylneuraminate <=> N-Acetyl-D-mannosamine + Pyruvate (R01811, EC 4.1.3.3). Catalysed by N-acetylneuraminate lyase: BN843_3210.
* D-Glucose 1-phosphate <=> UDP-glucose. UTP + D-Glucose 1-phosphate <=> Diphosphate + UDP-glucose (R00289, EC 2.7.7.9). Catalysed by UTP--glucose-1-phosphate uridylyltransferase: BN843_25360.
* N-Acetyl-alpha-D-glucosamine 1-phosphate => UDP-N-acetyl-alpha-D-glucosamine. UTP + N-Acetyl-alpha-D-glucosamine 1-phosphate <=> Diphosphate + UDP-N-acetyl-alpha-D-glucosamine (R00416, EC 2.7.7.23). Catalysed by bifunctional UDP-N-acetylglucosamine pyrophosphorylase / glucosamine-1-phosphate N-acetyltransferase: BN843_4830.

[Modules complete in this genome]
* UDP-L-FucNAc biosynthesis, UDP-GlcNAc => UDP-L-FucNAc (M00923)
* UDP-ManNAcA biosynthesis, UDP-GlcNAc => UDP-ManNAcA (M01014)
